One subsystem of Lactobacillus parabuchneri DSM 5707 = NBRC 107865 (Tjmoutinho/Lactobacillus), a genome-scale metabolic model of Lentilactobacillus parabuchneri DSM 5707 = NBRC 107865: 8 reactions and 7 genes.
The model file names no subsystems; reactions are grouped by the subsystem or pathway that their identifiers have in BiGG, VMH, KEGG or MetaCyc, so a group may be only a fragment of its pathway.

1. chenodeoxycholoyltaurine amidohydrolase, EC 3.5.1.24, 3.5.1.74
   H2O + Taurochenodeoxycholate <=> Taurine + Chenodiol  (cytosol)
   Genes: 1423784_._4_._peg_._230 or 1423784_._4_._peg_._29

2. Taurocholate amidohydrolase, EC 3.5.1.24
   H2O + Taurocholate <=> Taurine + Cholate  (cytosol)
   Genes: 1423784_._4_._peg_._230 or 1423784_._4_._peg_._29

3. Glycocholate amidohydrolase, EC 3.5.1.24
   H2O + Glycocholate <=> Glycine + Cholate  (cytosol)
   Genes: 1423784_._4_._peg_._230 or 1423784_._4_._peg_._29

4. Glycochenodeoxycholate amidohydrolase, EC 3.5.1.24
   H2O + Glycochenodeoxycholate <=> Glycine + Chenodiol  (cytosol)
   Genes: 1423784_._4_._peg_._230 or 1423784_._4_._peg_._29

5. 3alpha,7alpha,12alpha-trihydroxy-5beta-cholanoyl-CoA:propanoyl-CoA C-acyltransferase, EC 2.3.1.176
   Propionyl-CoA + Choloyl-CoA <=> CoA + 3alpha,7alpha,12alpha-Trihydroxy-5beta-24-oxocholestanoyl-CoA  (cytosol)
   Genes: 1423784_._4_._peg_._2121 or 1423784_._4_._peg_._781

6. 3alpha,7alpha,12alpha,24-tetrahydroxy-5beta-cholestanoyl-CoA:NAD+ oxidoreductase, EC 1.1.1.35
   NAD + 3alpha,7alpha,12alpha,24-Tetrahydroxy-5beta-cholestanoyl-CoA <=> NADH + H+ + 3alpha,7alpha,12alpha-Trihydroxy-5beta-24-oxocholestanoyl-CoA  (cytosol)
   Genes: 1423784_._4_._peg_._1056 or 1423784_._4_._peg_._1165 or 1423784_._4_._peg_._1922

7. 3alpha,7alpha,24-trihydroxy-5beta-cholestanoyl-CoA:NAD+ oxidoreductase, EC 1.1.1.35
   NAD + 3alpha,7alpha,24-Trihydroxy-5beta-cholestanoyl-CoA <=> NADH + H+ + 3alpha,7alpha-Dihydroxy-5beta-24-oxocholestanoyl-CoA  (cytosol)
   Genes: 1423784_._4_._peg_._1056 or 1423784_._4_._peg_._1165 or 1423784_._4_._peg_._1922

8. Propanoyl-CoA:acetyl-CoA C-acyltransferase, EC 2.3.1.176
   Propionyl-CoA + Chenodeoxycholoyl-CoA <=> CoA + 3alpha,7alpha-Dihydroxy-5beta-24-oxocholestanoyl-CoA  (cytosol)
   Genes: 1423784_._4_._peg_._2121 or 1423784_._4_._peg_._781

Subsystem: Primary bile acid biosynthesis